# Metabolic pathways - Paramecium tetraurelia (part 5 of 6)
KEGG pathway ptm01100
Organism: Paramecium tetraurelia (Eukaryotes > Protists > Alveolates > Ciliates)
Projected from a reference pathway through KEGG orthologs, so not all of it need apply to this organism.

Further reactions
* UMP <=> Uridine. ITP + Uridine <=> IDP + UMP (R00970). Catalysed by uridine kinase: GSPATT00001097001, GSPATT00001742001, GSPATT00002051001, GSPATT00005347001, GSPATT00008913001, GSPATT00017524001.
* UMP <=> Uridine. dGTP + Uridine <=> dGDP + UMP (R01880). Catalysed by uridine kinase: GSPATT00001097001, GSPATT00001742001, GSPATT00002051001, GSPATT00005347001, GSPATT00008913001, GSPATT00017524001.
* UMP <=> Uridine. dTTP + Uridine <=> dTDP + UMP (R02097). Catalysed by uridine kinase: GSPATT00001097001, GSPATT00001742001, GSPATT00002051001, GSPATT00005347001, GSPATT00008913001, GSPATT00017524001.
* UMP <=> Uridine. dCTP + Uridine <=> dCDP + UMP (R02327). Catalysed by uridine kinase: GSPATT00001097001, GSPATT00001742001, GSPATT00002051001, GSPATT00005347001, GSPATT00008913001, GSPATT00017524001.
* UMP <=> Uridine. dUTP + Uridine <=> dUDP + UMP (R02332). Catalysed by uridine kinase: GSPATT00001097001, GSPATT00001742001, GSPATT00002051001, GSPATT00005347001, GSPATT00008913001, GSPATT00017524001.
* Riboflavin <=> FMN. FMN + H2O <=> Riboflavin + Orthophosphate (R00548, EC 3.1.3.2). Catalysed by acid phosphatase: GSPATT00015858001, GSPATT00022165001, GSPATT00025373001; lysosomal acid phosphatase: GSPATT00017967001.
* Thiamin diphosphate <=> Thiamin triphosphate. Thiamin diphosphate + ADP <=> Thiamin triphosphate + AMP (R11319, EC 2.7.4.3). Catalysed by adenylate kinase: GSPATT00000267001, GSPATT00001523001, GSPATT00002534001, GSPATT00003587001, GSPATT00005633001, GSPATT00007605001, GSPATT00009302001, GSPATT00010261001, GSPATT00014845001, GSPATT00019800001, GSPATT00020109001, GSPATT00022341001, GSPATT00024296001, GSPATT00024324001, GSPATT00026987001, GSPATT00028631001, GSPATT00032193001, GSPATT00033472001, GSPATT00034773001, GSPATT00038139001, PTMB.248c.
* 1-Phosphatidyl-D-myo-inositol <=> Inositol 1-phosphate. 1-Phosphatidyl-D-myo-inositol + H2O <=> Inositol 1-phosphate + 1,2-Diacyl-sn-glycerol (R03332, EC 3.1.4.11). Catalysed by phosphatidylinositol phospholipase C, delta: GSPATT00008002001, GSPATT00029973001, GSPATT00030070001, GSPATT00031253001, GSPATT00031342001, GSPATT00034681001.
* myo-Inositol + CDP-diacylglycerol <=> 1-Phosphatidyl-D-myo-inositol. CDP-diacylglycerol + myo-Inositol <=> CMP + 1-Phosphatidyl-D-myo-inositol (R01802, EC 2.7.8.11). Catalysed by CDP-diacylglycerol--inositol 3-phosphatidyltransferase: GSPATT00012762001, GSPATT00013246001.
* 1-Phosphatidyl-D-myo-inositol <=> 1-Phosphatidyl-1D-myo-inositol 3-phosphate. ATP + 1-Phosphatidyl-D-myo-inositol <=> ADP + 1-Phosphatidyl-1D-myo-inositol 3-phosphate (R03362, EC 2.7.1.137). Catalysed by phosphatidylinositol 3-kinase: GSPATT00022039001.
* 1-Phosphatidyl-D-myo-inositol <=> 1-Phosphatidyl-1D-myo-inositol 3-phosphate. 1-Phosphatidyl-1D-myo-inositol 3-phosphate + H2O <=> 1-Phosphatidyl-D-myo-inositol + Orthophosphate (R03363, EC 3.1.3.67). Catalysed by phosphatidylinositol-3,4,5-trisphosphate 3-phosphatase and dual-specificity protein phosphatase PTEN: GSPATT00004259001, GSPATT00010636001, GSPATT00012467001, GSPATT00012547001, GSPATT00016229001, GSPATT00019581001, GSPATT00021624001, GSPATT00021719001, GSPATT00023398001, GSPATT00025046001, GSPATT00026295001, GSPATT00027129001, GSPATT00028464001, GSPATT00030653001, GSPATT00030719001, GSPATT00031109001.
* 1-Phosphatidyl-D-myo-inositol <=> 1-Phosphatidyl-1D-myo-inositol 4-phosphate. 1-Phosphatidyl-1D-myo-inositol 4-phosphate + H2O <=> 1-Phosphatidyl-D-myo-inositol + Orthophosphate (R11680, EC 3.1.3.-). Catalysed by phosphatidylinositol 4-phosphatase: GSPATT00009019001, GSPATT00013813001, GSPATT00019610001, GSPATT00031821001, GSPATT00038474001.
* 1-Phosphatidyl-1D-myo-inositol 4-phosphate <=> 1-Phosphatidyl-D-myo-inositol 4,5-bisphosphate. 1-Phosphatidyl-D-myo-inositol 4,5-bisphosphate + H2O <=> 1-Phosphatidyl-1D-myo-inositol 4-phosphate + Orthophosphate (R04404, EC 3.1.3.36). Catalysed by inositol polyphosphate 5-phosphatase INPP5E: GSPATT00020117001; synaptojanin: GSPATT00010744001, GSPATT00011728001, GSPATT00012559001, GSPATT00016214001, GSPATT00017476001, GSPATT00028103001, GSPATT00032220001.
* (GlcN)1 (Ino(acyl)-P)1 (Man)4 (EtN)1 (P)1 <=> (GlcN)1 (Ino(acyl)-P)1 (Man)4 (EtN)2 (P)2. Phosphatidylethanolamine + G00140 <=> 1,2-Diacyl-sn-glycerol + G00141 (R05923, EC 2.7.-.-). Catalysed by GPI ethanolamine phosphate transferase 3 subunit O: GSPATT00002174001, GSPATT00004326001, GSPATT00006633001, GSPATT00013733001, GSPATT00014180001, GSPATT00019020001, GSPATT00037186001.
* Sucrose <=> D-Glucose + D-Fructose. Sucrose + H2O <=> D-Fructose + D-Glucose (R00801, EC 3.2.1.20). Catalysed by alpha-glucosidase: GSPATT00030695001, GSPATT00039591001; lysosomal alpha-glucosidase: GSPATT00020305001, GSPATT00021096001, GSPATT00023547001.
* alpha,alpha-Trehalose <=> D-Glucose. alpha,alpha-Trehalose + H2O <=> 2 D-Glucose (R00010, EC 3.2.1.28). Catalysed by alpha,alpha-trehalase: GSPATT00024795001.
* UDP-glucose <=> alpha,alpha'-Trehalose 6-phosphate. UDP-glucose + alpha-D-Glucose 6-phosphate <=> UDP + alpha,alpha'-Trehalose 6-phosphate (R02737, EC 2.4.1.15). Catalysed by trehalose 6-phosphate synthase/phosphatase: GSPATT00021360001, GSPATT00027592001, GSPATT00032772001, GSPATT00036793001, GSPATT00036830001.
* alpha,alpha'-Trehalose 6-phosphate <=> alpha,alpha-Trehalose. alpha,alpha'-Trehalose 6-phosphate + H2O <=> alpha,alpha-Trehalose + Orthophosphate (R02778, EC 3.1.3.12). Catalysed by trehalose 6-phosphate synthase/phosphatase: GSPATT00021360001, GSPATT00027592001, GSPATT00032772001, GSPATT00036793001, GSPATT00036830001.
* 1,3-beta-D-Glucan <=> D-Glucose. 1,3-beta-D-Glucan + H2O <=> D-Glucose + 1,3-beta-D-Glucan (R00308, EC 3.2.1.58). Catalysed by glucan 1,3-beta-glucosidase: GSPATT00020166001.
* D-Glucuronolactone <=> D-Glucarate. D-Glucuronolactone + NAD+ + 2 H2O <=> D-Glucarate + NADH + H+ (R02957, EC 1.2.1.3). Catalysed by aldehyde dehydrogenase (NAD+): GSPATT00012439001; aldehyde dehydrogenase family 7 member A1: GSPATT00002104001, GSPATT00006572001.
* Indole-3-acetaldehyde <=> Indole-3-acetate. Indole-3-acetaldehyde + NAD+ + H2O <=> Indole-3-acetate + NADH + H+ (R02678, EC 1.2.1.3). Catalysed by aldehyde dehydrogenase (NAD+): GSPATT00012439001; aldehyde dehydrogenase family 7 member A1: GSPATT00002104001, GSPATT00006572001.
* L-Kynurenine <=> 4-(2-Aminophenyl)-2,4-dioxobutanoate. L-Kynurenine + 2-Oxoglutarate <=> 4-(2-Aminophenyl)-2,4-dioxobutanoate + L-Glutamate (R01956, EC 2.6.1.7). Catalysed by kynurenine aminotransferase: GSPATT00006017001, GSPATT00023607001.
* 3-Hydroxyanthranilate <=> Cinnavalininate. 2 3-Hydroxyanthranilate + 4 Oxygen <=> Cinnavalininate + 2 Superoxide + 2 Hydrogen peroxide + 2 H+ (R02670, EC 1.11.1.6). Catalysed by catalase: GSPATT00017256001, GSPATT00019458001.
* Nicotinate D-ribonucleotide <=> Nicotinate. Nicotinate D-ribonucleotide + Diphosphate + ADP + Orthophosphate <=> Nicotinate + 5-Phospho-alpha-D-ribose 1-diphosphate + ATP + H2O + H+ (R01724, EC 6.3.4.21). Catalysed by nicotinate phosphoribosyltransferase: GSPATT00023526001.
* Nicotinate D-ribonucleotide <=> Nicotinate D-ribonucleoside. Nicotinate D-ribonucleotide + H2O <=> Nicotinate D-ribonucleoside + Orthophosphate (R03346, EC 3.1.3.5). Catalysed by 5'-nucleotidase: GSPATT00012806001, GSPATT00018259001, GSPATT00032708001.
* NAD+ <=> NADP+. ATP + NAD+ <=> ADP + NADP+ (R00104, EC 2.7.1.23). Catalysed by NAD+ kinase: GSPATT00015822001.
* NAD+ <=> Nicotinamide. NAD+ + Histone N6-acetyl-L-lysine + H2O <=> Nicotinamide + Histone-L-lysine + O-Acetyl-ADP-ribose + H+ (R10633, EC 2.3.1.286). Catalysed by NAD-dependent protein deacetylase SIR2: GSPATT00035536001.
* NAD+ <=> Nicotinamide. NAD+ + Protein N6-acetyl-L-lysine + H2O <=> Nicotinamide + Protein lysine + O-Acetyl-ADP-ribose + H+ (R10634, EC 2.3.1.286). Catalysed by NAD-dependent protein deacetylase SIR2: GSPATT00035536001.
* NAD+ <=> NADP+. NADPH + NAD+ + H+ <=> NADP+ + NADH + H+ (R13176, EC 7.1.1.1). Catalysed by proton-translocating NAD(P)+ transhydrogenase: GSPATT00001302001, GSPATT00003120001.
* dGDP <=> dGTP. dGTP + Pyruvate <=> dGDP + Phosphoenolpyruvate (R01858, EC 2.7.1.40). Catalysed by pyruvate kinase: GSPATT00003085001, GSPATT00004618001, GSPATT00008328001, GSPATT00013088001.
* dGDP <=> dGMP. ATP + dGMP <=> ADP + dGDP (R02090, EC 2.7.4.8). Catalysed by guanylate kinase: GSPATT00000004001, GSPATT00009496001, GSPATT00019959001, PTMB.460.
* dCDP <=> dCMP. ATP + dCMP <=> ADP + dCDP (R01665, EC 2.7.4.14). Catalysed by UMP-CMP kinase: GSPATT00004957001, GSPATT00017197001, GSPATT00018531001.
* dCDP <=> dCMP. dCDP + H2O <=> dCMP + Orthophosphate (R01667, EC 3.6.1.12). Catalysed by dCTP diphosphatase: GSPATT00006322001.
* Links Enzyme N6-(lipoyl)lysine + 4-Methyl-2-oxopentanoate and [Dihydrolipoyllysine-residue (2-methylpropanoyl)transferase] S-(3-methylbutanoyl)dihydrolipoyllysine. 4-Methyl-2-oxopentanoate + Enzyme N6-(lipoyl)lysine <=> [Dihydrolipoyllysine-residue (2-methylpropanoyl)transferase] S-(3-methylbutanoyl)dihydrolipoyllysine + CO2 (R01702, EC 1.2.4.4). Catalysed by 2-oxoisovalerate dehydrogenase E1 component subunit alpha: GSPATT00014995001, GSPATT00031734001; 2-oxoisovalerate dehydrogenase E1 component subunit beta: GSPATT00012197001, GSPATT00015615001.
* Pyridoxal phosphate <=> Pyridoxamine phosphate. Pyridoxamine phosphate + H2O + Oxygen <=> Pyridoxal phosphate + Ammonia + Hydrogen peroxide (R00277, EC 1.4.3.5). Catalysed by pyridoxamine 5'-phosphate oxidase: GSPATT00005084001.
* Pyridoxamine phosphate <=> Pyridoxamine. Pyridoxamine + Orthophosphate <=> Pyridoxamine phosphate + H2O (R02494, EC 3.1.3.74). Catalysed by pyridoxal phosphate phosphatase PHOSPHO2: GSPATT00033083001, GSPATT00036091001.
* O-Phospho-L-serine <=> L-Cysteine. O-Phospho-L-serine + Hydrogen sulfide <=> L-Cysteine + Orthophosphate (R07274, EC 2.5.1.47). Catalysed by cysteine synthase: GSPATT00022374001.
* Estrone <=> Estradiol-17beta. Estradiol-17beta + NAD+ <=> Estrone + NADH + H+ (R02352, EC 1.1.1.62). Catalysed by 17beta-estradiol 17-dehydrogenase / very-long-chain 3-oxoacyl-CoA reductase: GSPATT00000149001, GSPATT00000150001, GSPATT00003492001, GSPATT00003493001, GSPATT00006997001, GSPATT00018065001, GSPATT00022842001, GSPATT00028558001, GSPATT00029103001, GSPATT00031681001, GSPATT00033420001, GSPATT00035419001, PTMB.345c, PTMB.346c.
* Estriol <=> 16alpha-Hydroxyestrone. Estriol + NAD+ <=> 16alpha-Hydroxyestrone + NADH + H+ (R04681, EC 1.1.1.62). Catalysed by 17beta-estradiol 17-dehydrogenase / very-long-chain 3-oxoacyl-CoA reductase: GSPATT00000149001, GSPATT00000150001, GSPATT00003492001, GSPATT00003493001, GSPATT00006997001, GSPATT00018065001, GSPATT00022842001, GSPATT00028558001, GSPATT00029103001, GSPATT00031681001, GSPATT00033420001, GSPATT00035419001, PTMB.345c, PTMB.346c.
* Estriol <=> 16alpha-Hydroxyestrone. Estriol + NADP+ <=> 16alpha-Hydroxyestrone + NADPH + H+ (R04682, EC 1.1.1.62). Catalysed by 17beta-estradiol 17-dehydrogenase / very-long-chain 3-oxoacyl-CoA reductase: GSPATT00000149001, GSPATT00000150001, GSPATT00003492001, GSPATT00003493001, GSPATT00006997001, GSPATT00018065001, GSPATT00022842001, GSPATT00028558001, GSPATT00029103001, GSPATT00031681001, GSPATT00033420001, GSPATT00035419001, PTMB.345c, PTMB.346c.
* Estrone <=> Estradiol-17beta. Estradiol-17beta + NADP+ <=> Estrone + NADPH + H+ (R02353, EC 1.1.1.62). Catalysed by 17beta-estradiol 17-dehydrogenase / very-long-chain 3-oxoacyl-CoA reductase: GSPATT00000149001, GSPATT00000150001, GSPATT00003492001, GSPATT00003493001, GSPATT00006997001, GSPATT00018065001, GSPATT00022842001, GSPATT00028558001, GSPATT00029103001, GSPATT00031681001, GSPATT00033420001, GSPATT00035419001, PTMB.345c, PTMB.346c.
* Thymidine <=> dTMP. ATP + Thymidine <=> ADP + dTMP (R01567, EC 2.7.1.21). Catalysed by thymidine kinase: GSPATT00028201001, GSPATT00034995001, GSPATT00036470001, GSPATT00037708001.
* dTMP <=> dTDP. dTDP + H2O <=> dTMP + Orthophosphate (R02092, EC 3.6.1.5). Catalysed by apyrase: GSPATT00024160001, GSPATT00031501001, GSPATT00035597001, GSPATT00037111001.
* dTDP <=> dTTP. dTTP + H2O <=> dTDP + Orthophosphate (R02095, EC 3.6.1.5). Catalysed by apyrase: GSPATT00024160001, GSPATT00031501001, GSPATT00035597001, GSPATT00037111001.
* Thymidine <=> dTMP. dTMP + H2O <=> Thymidine + Orthophosphate (R01569, EC 3.1.3.5, 3.1.3.89). Catalysed by 5'-nucleotidase: GSPATT00012806001, GSPATT00018259001, GSPATT00032708001; 5'-deoxynucleotidase: GSPATT00019230001.
* HCO3- <=> CO2. HCO3- + H+ <=> CO2 + H2O (R10092, EC 4.2.1.1). Catalysed by carbonic anhydrase: GSPATT00004572001, GSPATT00004622001, GSPATT00006595001, GSPATT00011668001, GSPATT00024336001, GSPATT00037782001.
* ADP-glucose <=> D-Glucose 1-phosphate. ADP-glucose + H2O <=> AMP + D-Glucose 1-phosphate (R00951, EC 3.6.1.21). Catalysed by ADP-sugar diphosphatase: GSPATT00013751001, GSPATT00018474001.
* Starch <=> Dextrin. Starch <=> Dextrin + Maltose (R02112, EC 3.2.1.1). Catalysed by alpha-amylase: GSPATT00004073001, GSPATT00010051001, GSPATT00010345001, GSPATT00015849001, GSPATT00027269001.
* Maltodextrin <=> Maltose. Maltodextrin + H2O <=> Maltose (R11262, EC 3.2.1.1). Catalysed by alpha-amylase: GSPATT00004073001, GSPATT00010051001, GSPATT00010345001, GSPATT00015849001, GSPATT00027269001.
* Maltose <=> D-Glucose. Maltose + H2O <=> 2 D-Glucose (R00028, EC 3.2.1.20). Catalysed by alpha-glucosidase: GSPATT00030695001, GSPATT00039591001; lysosomal alpha-glucosidase: GSPATT00020305001, GSPATT00021096001, GSPATT00023547001.
* 6-Pyruvoyltetrahydropterin <=> 6-Lactoyl-5,6,7,8-tetrahydropterin. 6-Lactoyl-5,6,7,8-tetrahydropterin + NADP+ <=> 6-Pyruvoyltetrahydropterin + NADPH + H+ (R04285, EC 1.1.1.184). Catalysed by carbonyl reductase 1: GSPATT00013734001, GSPATT00033729001.
* Tetrahydrobiopterin <=> Dihydrobiopterin. Dihydrobiopterin + NADH + H+ <=> Tetrahydrobiopterin + NAD+ (R01793, EC 1.5.1.34). Catalysed by dihydropteridine reductase: GSPATT00017447001.
* 7,8-Dihydrobiopterin <=> Sepiapterin. 7,8-Dihydrobiopterin + NADP+ <=> Sepiapterin + NADPH + H+ (R02975, EC 1.1.1.184). Catalysed by carbonyl reductase 1: GSPATT00013734001, GSPATT00033729001.
* Tetrahydrobiopterin <=> Dihydrobiopterin. Dihydrobiopterin + NADPH + H+ <=> Tetrahydrobiopterin + NADP+ (R01794, EC 1.5.1.34). Catalysed by dihydropteridine reductase: GSPATT00017447001.
* Tetrahydrobiopterin <=> 4a-Hydroxytetrahydrobiopterin. L-Phenylalanine + Tetrahydrobiopterin + Oxygen <=> L-Tyrosine + 4a-Hydroxytetrahydrobiopterin (R07211, EC 1.14.16.1). Catalysed by phenylalanine-4-hydroxylase: GSPATT00031660001.
* 4a-Hydroxytetrahydrobiopterin <=> Dihydrobiopterin. 4a-Hydroxytetrahydrobiopterin <=> Dihydrobiopterin + H2O (R04734, EC 4.2.1.96). Catalysed by 4a-hydroxytetrahydrobiopterin dehydratase: GSPATT00013466001, GSPATT00016751001, GSPATT00020035001, GSPATT00020036001, GSPATT00021192001, GSPATT00022272001, GSPATT00022273001, GSPATT00030026001, GSPATT00030028001, GSPATT00030296001, GSPATT00031305001, GSPATT00031917001, GSPATT00033774001, GSPATT00034707001, GSPATT00037530001, GSPATT00037531001, GSPATT00038146001.
* Very-long-chain acyl-CoA <=> Very-long-chain trans-2,3-dehydroacyl-CoA. Very-long-chain acyl-CoA + NADP+ <=> Very-long-chain trans-2,3-dehydroacyl-CoA + NADPH + H+ (R10828, EC 1.3.1.93). Catalysed by very-long-chain enoyl-CoA reductase: GSPATT00012181001, GSPATT00013728001.
* Sphinganine <=> Sphinganine 1-phosphate. ATP + Sphinganine <=> ADP + Sphinganine 1-phosphate (R02976, EC 2.7.1.91). Catalysed by sphingosine kinase: GSPATT00016286001.
* Sphinganine 1-phosphate <=> Ethanolamine phosphate. Sphinganine 1-phosphate <=> Ethanolamine phosphate + Hexadecanal (R02464, EC 4.1.2.27). Catalysed by sphinganine-1-phosphate aldolase: GSPATT00013947001, GSPATT00020471001.
* N-Acylsphingosine <=> Sphingomyelin. Sphingomyelin + H2O <=> N-Acylsphingosine + Choline phosphate (R02541, EC 3.1.4.12). Catalysed by sphingomyelin phosphodiesterase: GSPATT00002310001, GSPATT00004388001, GSPATT00006757001, GSPATT00016232001, GSPATT00016233001, GSPATT00019079001.
* 5-Oxoproline <=> L-Glutamate. ATP + 5-Oxoproline + 2 H2O <=> ADP + Orthophosphate + L-Glutamate (R00251, EC 3.5.2.9). Catalysed by 5-oxoprolinase (ATP-hydrolysing): GSPATT00014285001.
* Propanoate <=> Propanoyl-CoA. ATP + Propanoate + CoA <=> AMP + Diphosphate + Propanoyl-CoA (R00925, EC 6.2.1.17). Catalysed by propionyl-CoA synthetase: GSPATT00025461001.
* D-Tagatose 6-phosphate <=> D-Tagatose 1,6-bisphosphate. D-Tagatose 6-phosphate + ATP <=> D-Tagatose 1,6-bisphosphate + ADP (R03236, EC 2.7.1.11). Catalysed by 6-phosphofructokinase 1: GSPATT00012509001, GSPATT00020970001, GSPATT00022878001, GSPATT00038694001.
* D-Tagatose 6-phosphate <=> D-Tagatose 1,6-bisphosphate. CTP + D-Tagatose 6-phosphate <=> CDP + D-Tagatose 1,6-bisphosphate (R03237, EC 2.7.1.11). Catalysed by 6-phosphofructokinase 1: GSPATT00012509001, GSPATT00020970001, GSPATT00022878001, GSPATT00038694001.
* D-Tagatose 6-phosphate <=> D-Tagatose 1,6-bisphosphate. UTP + D-Tagatose 6-phosphate <=> UDP + D-Tagatose 1,6-bisphosphate (R03238, EC 2.7.1.11). Catalysed by 6-phosphofructokinase 1: GSPATT00012509001, GSPATT00020970001, GSPATT00022878001, GSPATT00038694001.
* D-Tagatose 6-phosphate <=> D-Tagatose 1,6-bisphosphate. ITP + D-Tagatose 6-phosphate <=> IDP + D-Tagatose 1,6-bisphosphate (R03239, EC 2.7.1.11). Catalysed by 6-phosphofructokinase 1: GSPATT00012509001, GSPATT00020970001, GSPATT00022878001, GSPATT00038694001.
* 1D-myo-Inositol 1,3,4,5-tetrakisphosphate <=> 1D-myo-Inositol 1,3,4-trisphosphate. ATP + 1D-myo-Inositol 1,3,4-trisphosphate <=> ADP + 1D-myo-Inositol 1,3,4,5-tetrakisphosphate (R03428, EC 2.7.1.159). Catalysed by inositol-1,3,4-trisphosphate 5/6-kinase / inositol-tetrakisphosphate 1-kinase: GSPATT00028192001, GSPATT00034987001.
* 4-Aminobutyraldehyde <=> 4-Aminobutanoate. 4-Aminobutyraldehyde + NADP+ + H2O <=> 4-Aminobutanoate + NADPH + H+ (R01986, EC 1.2.1.3). Catalysed by aldehyde dehydrogenase (NAD+): GSPATT00012439001; aldehyde dehydrogenase family 7 member A1: GSPATT00002104001, GSPATT00006572001.
* 4-Aminobutyraldehyde <=> 4-Aminobutanoate. 4-Aminobutyraldehyde + NAD+ + H2O <=> 4-Aminobutanoate + NADH + H+ (R02549, EC 1.2.1.3). Catalysed by aldehyde dehydrogenase (NAD+): GSPATT00012439001; aldehyde dehydrogenase family 7 member A1: GSPATT00002104001, GSPATT00006572001.
* L-Glutamate 5-semialdehyde <=> L-Glutamate. L-Glutamate 5-semialdehyde + NAD+ + H2O <=> L-Glutamate + NADH + H+ (R00245, EC 1.2.1.88). Catalysed by 1-pyrroline-5-carboxylate dehydrogenase: GSPATT00008519001, GSPATT00010303001, GSPATT00012906001.
* 3'-Phosphoadenylyl sulfate <=> Adenylyl sulfate. 3'-Phosphoadenylyl sulfate + H2O <=> Adenylyl sulfate + Orthophosphate (R00508, EC 3.1.3.7). Catalysed by 3'(2'), 5'-bisphosphate nucleotidase: GSPATT00027452001, GSPATT00032260001, GSPATT00034839001.
* alpha-D-Galactose 1-phosphate <=> UDP-alpha-D-galactose. UTP + alpha-D-Galactose 1-phosphate <=> Diphosphate + UDP-alpha-D-galactose (R00502, EC 2.7.7.64). Catalysed by UDP-sugar pyrophosphorylase: GSPATT00032995001.
* Raffinose <=> Sucrose. Raffinose + H2O <=> D-Galactose + Sucrose (R01103, EC 3.2.1.22). Catalysed by alpha-galactosidase: GSPATT00014638001.
* Melibiose <=> D-Glucose. Melibiose + H2O <=> D-Galactose + D-Glucose (R01101, EC 3.2.1.22). Catalysed by alpha-galactosidase: GSPATT00014638001.
* D-Gal alpha 1->6D-Gal alpha 1->6D-Glucose <=> D-Galactose. D-Gal alpha 1->6D-Gal alpha 1->6D-Glucose + H2O <=> D-Galactose + Melibiose (R05549, EC 3.2.1.22). Catalysed by alpha-galactosidase: GSPATT00014638001.
* Raffinose <=> Stachyose. Stachyose + H2O <=> Raffinose + D-Galactose (R03634, EC 3.2.1.22). Catalysed by alpha-galactosidase: GSPATT00014638001.
* 1-Alkyl-2-acylglycerol <=> 1-Alkyl-2-acylglycerophosphoethanolamine. CDP-ethanolamine + 1-Alkyl-2-acylglycerol <=> CMP + 1-Alkyl-2-acylglycerophosphoethanolamine (R06364, EC 2.7.8.1). Catalysed by ethanolaminephosphotransferase: GSPATT00003954001, GSPATT00006912001, GSPATT00009944001, GSPATT00018239001, GSPATT00027297001, GSPATT00029112001, GSPATT00031212001, GSPATT00039182001.
* sn-Glycerol 3-phosphate <=> Glycerone phosphate. sn-Glycerol 3-phosphate + NAD+ <=> Glycerone phosphate + NADH + H+ (R00842, EC 1.1.1.8). Catalysed by glycerol-3-phosphate dehydrogenase (NAD+): GSPATT00016407001.
* sn-Glycerol 3-phosphate <=> Glycerol. ATP + Glycerol <=> ADP + sn-Glycerol 3-phosphate (R00847, EC 2.7.1.30). Catalysed by glycerol kinase: GSPATT00022057001.
* sn-Glycerol 3-phosphate <=> Glycerone phosphate. sn-Glycerol 3-phosphate + FAD <=> Glycerone phosphate + FADH2 (R00848, EC 1.1.5.3). Catalysed by glycerol-3-phosphate dehydrogenase: GSPATT00014047001, GSPATT00027986001.
* Acylglycerone phosphate <=> O-Alkylglycerone phosphate. Acylglycerone phosphate + Long-chain alcohol <=> O-Alkylglycerone phosphate + Long-chain acid anion (R04311, EC 2.5.1.26). Catalysed by alkyldihydroxyacetonephosphate synthase: GSPATT00008502001, GSPATT00012924001, GSPATT00027743001.
* 2-Acetyl-1-alkyl-sn-glycero-3-phosphocholine <=> 1-Organyl-2-lyso-sn-glycero-3-phosphocholine. Acetyl-CoA + 1-Organyl-2-lyso-sn-glycero-3-phosphocholine <=> CoA + 2-Acetyl-1-alkyl-sn-glycero-3-phosphocholine (R03437, EC 2.3.1.67). Catalysed by lysophosphatidylcholine acyltransferase / lyso-PAF acetyltransferase: GSPATT00003417001, GSPATT00014691001; lysophospholipid acyltransferase: GSPATT00003261001, GSPATT00004935001, GSPATT00018678001, GSPATT00027489001, GSPATT00028504001, GSPATT00034569001.
* 1-Organyl-2-lyso-sn-glycero-3-phosphocholine <=> 1-Radyl-2-acyl-sn-glycero-3-phosphocholine. Acyl-CoA + 1-Organyl-2-lyso-sn-glycero-3-phosphocholine <=> CoA + 1-Radyl-2-acyl-sn-glycero-3-phosphocholine (R03438, EC 2.3.1.23). Catalysed by lysophosphatidylcholine acyltransferase / lyso-PAF acetyltransferase: GSPATT00003417001, GSPATT00014691001.
* 1-Organyl-2-lyso-sn-glycero-3-phosphocholine <=> 1-Radyl-2-acyl-sn-glycero-3-phosphocholine. 1-Radyl-2-acyl-sn-glycero-3-phosphocholine + H2O <=> 1-Organyl-2-lyso-sn-glycero-3-phosphocholine + Carboxylate (R07387, EC 3.1.1.4). Catalysed by TAG lipase / steryl ester hydrolase / phospholipase A2 / LPA acyltransferase: GSPATT00011450001.
* 2-Acetyl-1-alkyl-sn-glycero-3-phosphocholine <=> 1-Organyl-2-lyso-sn-glycero-3-phosphocholine. 2-Acetyl-1-alkyl-sn-glycero-3-phosphocholine + H2O <=> 1-Organyl-2-lyso-sn-glycero-3-phosphocholine + Acetate (R04452, EC 3.1.1.47). Catalysed by platelet-activating factor acetylhydrolase: GSPATT00018116001, GSPATT00030358001, GSPATT00034325001, GSPATT00034332001; platelet-activating factor acetylhydrolase IB subunit alpha: GSPATT00007594001, GSPATT00015130001.
* 1,2-Diacyl-sn-glycerol <=> Phosphatidate. ATP + 1,2-Diacyl-sn-glycerol <=> ADP + Phosphatidate (R02240, EC 2.7.1.107). Catalysed by diacylglycerol kinase (ATP): GSPATT00001866001, GSPATT00017671001, GSPATT00018398001, GSPATT00021201001, GSPATT00025285001.
* Phytic acid <=> 1-Diphosinositol pentakisphosphate. ATP + Phytic acid <=> ADP + 1-Diphosinositol pentakisphosphate (R05799, EC 2.7.4.24). Catalysed by inositol-hexakisphosphate/diphosphoinositol-pentakisphosphate 1-kinase: GSPATT00006245001, GSPATT00009575001.
* 1-Diphosinositol pentakisphosphate <=> 1D-myo-Inositol 1,5-bis(diphosphate) 2,3,4,6-tetrakisphosphate. ATP + 1-Diphosinositol pentakisphosphate <=> ADP + 1D-myo-Inositol 1,5-bis(diphosphate) 2,3,4,6-tetrakisphosphate (R10548, EC 2.7.4.21). Catalysed by inositol-hexakisphosphate 5-kinase: GSPATT00021704001, GSPATT00023387001, GSPATT00026307001.
* Phytic acid <=> 5-PP-InsP5. ATP + Phytic acid <=> ADP + 5-PP-InsP5 (R09087, EC 2.7.4.21). Catalysed by inositol-hexakisphosphate 5-kinase: GSPATT00021704001, GSPATT00023387001, GSPATT00026307001.
* 5-PP-InsP5 <=> 1D-myo-Inositol 1,5-bis(diphosphate) 2,3,4,6-tetrakisphosphate. ATP + 5-PP-InsP5 <=> ADP + 1D-myo-Inositol 1,5-bis(diphosphate) 2,3,4,6-tetrakisphosphate (R08964, EC 2.7.4.24). Catalysed by inositol-hexakisphosphate/diphosphoinositol-pentakisphosphate 1-kinase: GSPATT00006245001, GSPATT00009575001.
* 1-Acylglycerol <=> 1,2-Diacyl-sn-glycerol. Acyl-CoA + 1-Acylglycerol <=> CoA + 1,2-Diacyl-sn-glycerol (R03755, EC 2.3.1.22). Catalysed by 2-acylglycerol O-acyltransferase 2: GSPATT00018247001.
* 1-Acylglycerol <=> 1,2-Diacyl-sn-glycerol. 2,3-Dehydroacyl-CoA + 1-Acylglycerol <=> CoA + 1,2-Diacyl-sn-glycerol (R03756, EC 2.3.1.22). Catalysed by 2-acylglycerol O-acyltransferase 2: GSPATT00018247001.
* Lactosylceramide <=> Globotriaosylceramide. H2O + Globotriaosylceramide <=> D-Galactose + Lactosylceramide (R05961, EC 3.2.1.22). Catalysed by alpha-galactosidase: GSPATT00014638001.
* Globotriaosylceramide <=> Globoside. H2O + Globoside <=> N-Acetyl-D-galactosamine + Globotriaosylceramide (R05963, EC 3.2.1.52). Catalysed by hexosaminidase: GSPATT00000875001, GSPATT00008123001, GSPATT00008694001, GSPATT00011804001.
* GM3 <=> GM2. GM2 + H2O <=> GM3 + N-Acetyl-D-galactosamine (R06004, EC 3.2.1.52). Catalysed by hexosaminidase: GSPATT00000875001, GSPATT00008123001, GSPATT00008694001, GSPATT00011804001.
* Phosphatidylethanolamine <=> Phosphatidate. Phosphatidylethanolamine + H2O <=> Ethanolamine + Phosphatidate (R02051, EC 3.1.4.4). Catalysed by phospholipase D1/2: GSPATT00005818001, GSPATT00019109001, GSPATT00028757001, GSPATT00032862001.
* Phosphatidylethanolamine <=> Phosphatidylserine. Phosphatidylethanolamine + L-Serine <=> Phosphatidylserine + Ethanolamine (R07376, EC 2.7.8.29). Catalysed by phosphatidylserine synthase 2: GSPATT00003378001, GSPATT00005991001, GSPATT00011949001, GSPATT00014709001.
* CDP-diacylglycerol <=> Phosphatidylglycerophosphate. CDP-diacylglycerol + sn-Glycerol 3-phosphate <=> CMP + Phosphatidylglycerophosphate (R01801, EC 2.7.8.5). Catalysed by CDP-diacylglycerol---glycerol-3-phosphate 3-phosphatidyltransferase: GSPATT00016856001.
* Phosphatidylglycerophosphate <=> Phosphatidylglycerol. Phosphatidylglycerophosphate + H2O <=> Phosphatidylglycerol + Orthophosphate (R02029, EC 3.1.3.27). Catalysed by phosphatidylglycerophosphatase: GSPATT00025758001.
* Cardiolipin <=> Phosphatidylglycerol. 2 Phosphatidylglycerol <=> Cardiolipin + Glycerol (R07390, EC 2.7.8.-). Catalysed by cardiolipin synthase A/B: GSPATT00034821001.
* D-Glucose 6-phosphate <=> D-Glucose. ATP + D-Glucose <=> ADP + D-Glucose 6-phosphate (R00299, EC 2.7.1.2). Catalysed by glucokinase: GSPATT00022149001.
* D-Glucose 6-phosphate <=> D-Fructose 6-phosphate (R00771, EC 5.3.1.9). Catalysed by glucose-6-phosphate isomerase: GSPATT00011294001.
* D-Glucose 6-phosphate <=> 1D-myo-Inositol 3-phosphate (R07324, EC 5.5.1.4). Catalysed by myo-inositol-1-phosphate synthase: GSPATT00024811001, GSPATT00029489001, GSPATT00034206001, GSPATT00036955001.
* Lactosylceramide sulfate <=> Gangliotriaosylceramide-II3 sulfate. Gangliotriaosylceramide-II3 sulfate + H2O <=> Lactosylceramide sulfate + N-Acetyl-D-galactosamine (R12963, EC 3.2.1.52). Catalysed by hexosaminidase: GSPATT00000875001, GSPATT00008123001, GSPATT00008694001, GSPATT00011804001.
* Cys-Gly <=> Glycine + L-Cysteine. Cys-Gly + H2O <=> L-Cysteine + Glycine (R00899, EC 3.4.11.1). Catalysed by leucyl aminopeptidase: GSPATT00032228001, GSPATT00034808001, GSPATT00035011001.
* Glutathione <=> R-S-Glutathione. RX + Glutathione <=> Halide + R-S-Glutathione (R03522, EC 2.5.1.18). Catalysed by glutathione S-transferase: GSPATT00003849001, GSPATT00005873001, GSPATT00009859001, GSPATT00014089001, GSPATT00014815001, GSPATT00020457001, GSPATT00023898001, GSPATT00028556001, GSPATT00030116001, GSPATT00031201001, GSPATT00032453001, GSPATT00032455001, GSPATT00033672001, GSPATT00034544001, GSPATT00034545001.
* R-S-Cysteinylglycine <=> S-Substituted L-cysteine. R-S-Cysteinylglycine + H2O <=> S-Substituted L-cysteine + Glycine (R04951, EC 3.4.11.1). Catalysed by leucyl aminopeptidase: GSPATT00032228001, GSPATT00034808001, GSPATT00035011001.
* Glutathione disulfide <=> Glutathione. Hydrogen peroxide + 2 Glutathione <=> Glutathione disulfide + 2 H2O (R00274, EC 1.11.1.9). Catalysed by glutathione peroxidase: GSPATT00033641001.
* Dolichyl diphosphate <=> Dolichyl phosphate. Dolichyl diphosphate + H2O <=> Dolichyl phosphate + Orthophosphate (R01004, EC 3.6.1.43). Catalysed by dolichyldiphosphatase: GSPATT00019050001.
* Pyridoxal <=> Pyridoxal phosphate. Pyridoxal phosphate + H2O <=> Pyridoxal + Orthophosphate (R00173, EC 3.1.3.74). Catalysed by pyridoxal phosphate phosphatase PHOSPHO2: GSPATT00033083001, GSPATT00036091001.
* P1,P3-Bis(5'-adenosyl) triphosphate <=> ADP. P1,P3-Bis(5'-adenosyl) triphosphate + H2O <=> ADP + AMP (R00187, EC 3.6.1.29). Catalysed by bis(5'-adenosyl)-triphosphatase: GSPATT00020685001, GSPATT00038159001.
* L-Asparagine <=> L-Aspartate. L-Asparagine + H2O <=> L-Aspartate + Ammonia (R00485, EC 3.5.1.1). Catalysed by L-asparaginase: GSPATT00032868001.
* L-Asparagine <=> L-Aspartate. ATP + L-Aspartate + L-Glutamine + H2O <=> AMP + Diphosphate + L-Asparagine + L-Glutamate (R00578, EC 6.3.5.4). Catalysed by asparagine synthase (glutamine-hydrolysing): GSPATT00000284001, GSPATT00000832001, GSPATT00003605001, GSPATT00008656001, PTMB.233.
* ITP <=> IDP. ITP + H2O <=> IDP + Orthophosphate (R00719, EC 3.6.1.5). Catalysed by apyrase: GSPATT00024160001, GSPATT00031501001, GSPATT00035597001, GSPATT00037111001.
* IDP <=> IMP. IDP + H2O <=> IMP + Orthophosphate (R00961, EC 3.6.1.5). Catalysed by apyrase: GSPATT00024160001, GSPATT00031501001, GSPATT00035597001, GSPATT00037111001.
* ITP <=> IMP. ITP + H2O <=> IMP + Diphosphate (R00720, EC 3.6.1.66). Catalysed by XTP/dITP diphosphohydrolase: GSPATT00005189001, GSPATT00009235001.
* ITP <=> IDP. ATP + IDP <=> ADP + ITP (R00722, EC 2.7.4.6). Catalysed by nucleoside-diphosphate kinase: GSPATT00001168001, GSPATT00001251001, GSPATT00002781001, GSPATT00002851001, GSPATT00002977001, GSPATT00003072001, GSPATT00004676001, GSPATT00004758001; adenylate/nucleoside-diphosphate kinase: GSPATT00026080001, GSPATT00026255001.
* Dolichyl phosphate D-mannose <=> GDP-mannose + Dolichyl phosphate. GDP-mannose + Dolichyl phosphate <=> GDP + Dolichyl phosphate D-mannose (R01009, EC 2.4.1.83). Catalysed by dolichol-phosphate mannosyltransferase: GSPATT00019998001, GSPATT00022229001; dolichol phosphate-mannose biosynthesis regulatory protein: GSPATT00001838001; dolichol-phosphate mannosyltransferase subunit 3: GSPATT00021130001.
* D-Ribose <=> D-Ribose 5-phosphate. ATP + D-Ribose <=> ADP + D-Ribose 5-phosphate (R01051, EC 2.7.1.15). Catalysed by ribokinase: GSPATT00018377001.
